1316411.3 (emmamglass/Bacterial_Pathogens_GENRE_Database): Peptidoglycan biosynthesis
Organism: Streptococcus sp. HSISS2
11 reactions and 24 genes.
The model file names no subsystems; reactions are grouped by the subsystem or pathway that their identifiers have in BiGG, VMH, KEGG or MetaCyc, so a group may be only a fragment of its pathway.
The model names genes by KEGG entries, such as cpy:Cphy_1337. These are probably homologs, not this organism's own genes.

- Bactoprenyl diphosphate => Undecaprenyl-diphospho-N-acetylmuramoyl--N-acetylglucosamine-L-ala-D-glu-meso-2-6-diaminopimeloyl-D-ala-D-ala in the cytosol. [Poly-N-Acetyl-D-Glucosaminyl-(1->4)-(N-Acetyl-D-Muramoylpentapeptide)]-Diphosphoundecaprenol:[N-Acetyl-D-Glucosaminyl-(1->4)-N-Acetyl-D-Muramoylpentapeptide]-Diphosphoundecaprenol Polysaccharidetransferase (EC 2.4.1.129), encoded by cpy:Cphy_1337 or aba:Acid345_1065 or ngv:CDO52_02510 or nde:NIDE3591 or strm:M444_09710 or moi:MOVS_03140 or aci:ACIAD2234 or nja:NSJP_0442.
- Undecaprenyl-diphospho-N-acetylmuramoyl-L-alanyl-D-glutamyl-meso-2-6-diaminopimeloyl-D-alanyl-D-alanine + UDP-N-acetylglucosamine <=> Undecaprenyl-diphospho-N-acetylmuramoyl--N-acetylglucosamine-L-ala-D-glu-meso-2-6-diaminopimeloyl-D-ala-D-ala + UDP in the cytosol. Udp-N-Acetyl-D-Glucosamine:Undecaprenyl-Diphospho-N-Acetylmuramoyl-L-Alanyl-Gamma-D-Glutamyl-Meso-2,6-Diaminopimeloyl-D-Alanyl-D-Alanine 4-Beta-N-Acetylglucosaminlytransferase (EC 2.4.1.227), encoded by stc:str0732 or stj:SALIVA_0786.
- Undecaprenol + ATP => ADP + H+ + Undecaprenylphosphate in the cytosol. ATP:undecaprenol phosphotransferase (EC 2.7.1.66), encoded by stn:STND_0618.
- Undecaprenylphosphate + UDPMurAc(oyl-L-Ala-D-gamma-Glu-L-Lys-D-Ala-D-Ala) <=> MurAc(oyl-L-Ala-D-gamma-Glu-L-Lys-D-Ala-D-Ala)-diphospho- undecaprenol + UMP in the cytosol. Udpmurac(Oyl-L-Ala-D-Gamma-Glu-L-Lys-D-Ala-D-Ala):Undecaprenyl-Phosphate Phospho-N-Acetylmuramoyl-Pentapeptide-Transferase (EC 2.7.8.13), encoded by stj:SALIVA_1757.
- UDP-N-acetylmuramoyl-L-alanyl-D-glutamyl-6-carboxy-L-lysyl-D-alanyl- D-alanine + Undecaprenylphosphate <=> UMP + Undecaprenyl-diphospho-N-acetylmuramoyl-L-alanyl-D-glutamyl-meso-2-6-diaminopimeloyl-D-alanyl-D-alanine in the cytosol. Udp-N-Acetylmuramoyl-L-Alanyl-Gamma-D-Glutamyl-Meso-2,6-Diaminopimeloyl-D-Alanyl-D-Alanine:Undecaprenyl-Phosphate Phospho-N-Acetylmuramoyl-Pentapeptide-Transferase (EC 2.7.8.13), encoded by stj:SALIVA_1757.
- MurAc(oyl-L-Ala-D-gamma-Glu-L-Lys-D-Ala-D-Ala)-diphospho- undecaprenol + UDP-N-acetylglucosamine <=> Undecaprenyl-diphospho-N-acetylmuramoyl-(N-acetylglucosamine)-L-alanyl-gamma-D-glutamyl-L-lysyl-D-alanyl-D-alanine + UDP in the cytosol. Udp-N-Acetyl-D-Glucosamine:N-Acetyl-Alpha-D-Muramyl(Oyl-L-Ala-Gamma-D-Glu-L-Lys-D-Ala-D-Ala)-Diphosphoundecaprenol 4-Beta-N-Acetylglucosaminlytransferase (EC 2.4.1.227), encoded by stc:str0732 or stj:SALIVA_0786.
- Undecaprenyl-diphospho-N-acetylmuramoyl-(N-acetylglucosamine)-L-alanyl-gamma-D-glutamyl-L-lysyl-D-alanyl-D-alanine + L-Alanyl-tRNA <=> Undecaprenyl-diphospho-N-acetylmuramoyl-(N-acetylglucosamine)-L-alanyl-gamma-D-glutamyl-L-lysyl-(L-alanyl)-D-alanyl-D-alanine + H+ + tRNA(Ala) in the cytosol. L-alanyl-tRNA:undecaprenyl-diphospho-N-acetylmuramoyl-(N-acetylglucosamine)-L-alanyl-gamma-D-glutamyl-L-lysyl-D-alanyl-D-alanine N6-alanyltransferase (EC 2.3.2.10), encoded by stj:SALIVA_0993 or seqi:A6J79_07615.
- L-Alanyl-tRNA + Undecaprenyl-diphospho-N-acetylmuramoyl-(N-acetylglucosamine)-L-alanyl-gamma-D-glutamyl-L-lysyl-(L-alanyl)-D-alanyl-D-alanine <=> Undecaprenyl-diphospho-N-acetylmuramoyl-(N-acetylglucosamine)-L-alanyl-gamma-D-glutamyl-L-lysyl-(L-alanyl-L-alanyl)-D-alanyl-D-alanine + tRNA(Ala) + H+ in the cytosol. L-alanyl-tRNA:undecaprenyl-diphospho-N-acetylmuramoyl-(N-acetylglucosamine)-L-alanyl-gamma-D-glutamyl-L-lysyl-(L-alanyl)-D-alanyl-D-alanine alanyltransferase (EC 2.3.2.-), encoded by seqi:A6J79_05975 or ssah:HSISS4_00517 or stw:Y1U_C0333.
- L-Lysine + ATP + UDP-N-acetylmuramoyl-L-alanyl-D-glutamate => UDP-N-acetylmuramoyl-L-alanyl-D-glutamyl-L-lysine + ADP + Phosphate + H+ in the cytosol. Udp-N-Acetylmuramoyl-L-Alanyl-D-Glutamate:L-Lysine Gamma-Ligase (Adp-Forming) (EC 6.3.2.7), encoded by stc:str0349 or strs:SSAL8618_01905.
- UDP-N-acetylmuramoyl-L-alanyl-D-glutamyl-L-lysine + ATP + Ala-Ala <=> UDP-N-acetylmuramoyl-L-alanyl-D-glutamyl-L-lysyl-D-alanyl-D-alanine + ADP + Phosphate + H+ in the cytosol. Udp-N-Acetylmuramoyl-L-Alanyl-D-Glutamyl-L-Lysine:Alanyl-D-Alanine Ligase (Adp-Forming) (EC 6.3.2.10), encoded by stj:SALIVA_1630 or seqi:A6J79_00530 or halk:CUU95_12670.
- Bactoprenyl diphosphate + H2O => Phosphate + 2 H+ + Undecaprenylphosphate in the cytosol. Undecaprenyl-diphosphate phosphohydrolase (EC 3.6.1.27), encoded by ssr:SALIVB_0192 or ssr:SALIVB_0287.